De Novo Triacylglycerol Biosynthesis TG(16:1(9Z)/16:0/20:5(5Z,8Z,11Z,14Z,17Z)) (PW136964)

Organism: Mus musculus
Category: Metabolic
Propagated by homology from PW022103

Description:
A triglyceride (TG, triacylglycerol, TAG, or triacylglyceride) is an ester derived from glycerol and three fatty acids. Triglycerides are the main constituents of body fat in humans and other animals, as well as vegetable fat. They are also present in the blood to enable the bidirectional transference of adipose fat and blood glucose from the liver, and are a major component of human skin oils. (Wikipedia) De novo biosynthesis of triglycerides is also known as the phosphatidic acid pathway, and it is mainly associated with the liver and adipose tissue. All membrane-localized enzymes are coloured dark green in the image. First, dihydroxyacetone phosphate (or glycerone phosphate) from glycolysis is used by the cytosolic enzyme glycerol-3-phosphate dehydrogenase [NAD(+)] to synthesize sn-glycerol 3-phosphate. Second, the mitochondrial outer membrane enzyme glycerol-3-phosphate acyltransferase esterifies an acyl-group to the sn-1 position of sn-glycerol 3-phosphate to form 1-acyl-sn-glycerol 3-phosphate (lysophosphatidic acid or LPA). The next three steps are localized to the endoplasmic reticulum membrane. The enzyme 1-acyl-sn-glycerol-3-phosphate acyltransferase converts LPA into phosphatidic acid (1,2-diacyl-sn-glycerol 3-phosphate) by esterifying an acyl-group to the sn-2 position of the glycerol backbone. Next, magnesium-dependent phosphatidate phosphatase catalyzes the conversion of phosphatidic acid into diacylglycerol. Last, the enzyme diacylglycerol O-acyltransferase synthesizes triacylglycerol from diacylglycerol and a fatty acyl-CoA.

Reactions among these elements:
1. PA(16:1(9Z)/16:0) + Water => DG(16:1(9Z)/16:0/0:0) + Phosphate; catalyst: Phosphatidate phosphatase
2. DG(16:1(9Z)/16:0/0:0) + Eicosapentaenoyl-CoA => TG(16:1(9Z)/16:0/20:5(5Z,8Z,11Z,14Z,17Z)) + Coenzyme A; catalyst: Diacylglycerol O-acyltransferase
3. Dihydroxyacetone phosphate + NADH => Glycerol 3-phosphate + NAD; catalyst: Glycerol-3-phosphate dehydrogenase [NAD(+)], cytoplasmic (Gpd1)
4. Palmitoleyl-CoA + Glycerol 3-phosphate => Coenzyme A + LysoPA(16:1(9Z)/0:0); catalyst: Glycerol-3-phosphate acyltransferase (Gpam), glycerol-3-phosphate acyltransferase

Proteins:
Glycerol-3-phosphate dehydrogenase [NAD(+)], cytoplasmic (Gpd1, P13707); Glycerol-3-phosphate dehydrogenase [NAD(+)], cytoplasmic (Gpd1, Q5DTS5); Glycerol-3-phosphate acyltransferase; 1-acyl-sn-glycerol-3-phosphate acyltransferase

Genes in the diagram:
Gpam, Agpat1, Lpin1, Dgat1

Metabolites:
Coenzyme A; DG(16:1(9Z)/16:0/0:0); Dihydroxyacetone phosphate; Eicosapentaenoyl-CoA; Glycerol 3-phosphate; Hydrogen Ion; LysoPA(16:1(9Z)/0:0); NAD; NADH; PA(16:1(9Z)/16:0); Palmitoleyl-CoA; Phosphate; TG(16:1(9Z)/16:0/20:5(5Z,8Z,11Z,14Z,17Z)); Water